218538.0 (lanl/friendlyNets): Glycerophospholipid metabolism
Organism: Dialister invisus
3 reactions and 1 gene.
The model file names no subsystems; reactions are grouped by the subsystem or pathway that their identifiers have in BiGG, VMH, KEGG or MetaCyc, so a group may be only a fragment of its pathway.

1. sn-Glycerol-3-phosphate:NADP+ 2-oxidoreductase, EC 1.1.1.94
   Glycerol-3-phosphate + NADP <-> Glycerone-phosphate + NADPH + H+  (cytosol)
   Genes: MBF1128988.1

2. sn-Glycerol-3-phosphate:NAD+ 2-oxidoreductase, EC 1.1.1.8, 1.1.1.94
   NAD + Glycerol-3-phosphate <-> NADH + H+ + Glycerone-phosphate  (cytosol)
   Genes: MBF1128988.1

3. CTP:sn-glycerol-3-phosphate cytidylyltransferase, EC 2.7.7.39
   CTP + Glycerol-3-phosphate -> PPi + CDPglycerol  (cytosol)